A KEGG organism pathway
Organism: Mycobacterium tuberculosis EAI5 (Prokaryotes > Bacteria > Actinomycetota > Mycobacterium)
Projected from a reference pathway through KEGG orthologs, so not all of it need apply to this organism.

[Reaction sequence 1]
Step 1: L-Aspartate => 4-Phospho-L-aspartate. ATP + L-Aspartate <=> ADP + 4-Phospho-L-aspartate (R00480, EC 2.7.2.4). Catalysed by aspartate kinase: M943_19060.
Step 2: 4-Phospho-L-aspartate => L-Aspartate 4-semialdehyde. L-Aspartate 4-semialdehyde + Orthophosphate + NADP+ <=> 4-Phospho-L-aspartate + NADPH + H+ (R02291, EC 1.2.1.11). Catalysed by aspartate-semialdehyde dehydrogenase: M943_19055.
Step 3: L-Aspartate 4-semialdehyde <=> L-Homoserine. L-Homoserine + NAD+ <=> L-Aspartate 4-semialdehyde + NADH + H+ (R01773, EC 1.1.1.3). Catalysed by homoserine dehydrogenase: M943_06765. Alternatively: L-Homoserine + NADP+ <=> L-Aspartate 4-semialdehyde + NADPH + H+ (R01775, EC 1.1.1.3). Catalysed by homoserine dehydrogenase: M943_06765.
Step 4: L-Homoserine => O-Phospho-L-homoserine. ATP + L-Homoserine <=> ADP + O-Phospho-L-homoserine (R01771, EC 2.7.1.39). Catalysed by homoserine kinase: M943_06780.
Step 5: O-Phospho-L-homoserine => L-Threonine. O-Phospho-L-homoserine + H2O <=> L-Threonine + Orthophosphate (R01466, EC 4.2.3.1). Catalysed by threonine synthase: M943_06770.

[Reaction sequence 2]
Step 1: 3-Phospho-D-glycerate <=> 3-Phosphonooxypyruvate. 3-Phospho-D-glycerate + NAD+ <=> 3-Phosphonooxypyruvate + NADH + H+ (R01513, EC 1.1.1.95). Catalysed by D-3-phosphoglycerate dehydrogenase / 2-oxoglutarate reductase: M943_15440, M943_03790.
Step 2: 3-Phosphonooxypyruvate <=> O-Phospho-L-serine. O-Phospho-L-serine + 2-Oxoglutarate <=> 3-Phosphonooxypyruvate + L-Glutamate (R04173, EC 2.6.1.52). Catalysed by phosphoserine aminotransferase: M943_04615.
Step 3: O-Phospho-L-serine => L-Serine. O-Phospho-L-serine + H2O <=> L-Serine + Orthophosphate (R00582, EC 3.1.3.3). Catalysed by phosphoserine phosphatase: M943_15700.

[Reaction sequence 3]
Step 1: Glycine + Lipoylprotein <=> [Protein]-S8-aminomethyldihydrolipoyllysine + CO2 (R03425, EC 1.4.4.2). Catalysed by glycine cleavage system P protein (glycine dehydrogenase): M943_09520.
Step 2: [Protein]-S8-aminomethyldihydrolipoyllysine + Tetrahydrofolate <=> Dihydrolipoylprotein + 5,10-Methylenetetrahydrofolate + Ammonia (R04125, EC 2.1.2.10). Catalysed by glycine cleavage system T protein (aminomethyltransferase): M943_11440.
Step 3: Dihydrolipoylprotein => Lipoylprotein. Dihydrolipoylprotein + NAD+ <=> Lipoylprotein + NADH + H+ (R03815, EC 1.8.1.4). Catalysed by dihydrolipoyl dehydrogenase: M943_02395.
Step 4: From the substrate of step 2: Glycine + Tetrahydrofolate => Ammonia + 5,10-Methylenetetrahydrofolate. Glycine + Tetrahydrofolate + NAD+ <=> 5,10-Methylenetetrahydrofolate + Ammonia + CO2 + NADH + H+ (R01221, EC 1.4.1.27). Catalysed by glycine cleavage system P protein (glycine dehydrogenase): M943_09520; dihydrolipoyl dehydrogenase: M943_02395; glycine cleavage system T protein (aminomethyltransferase): M943_11440; glycine cleavage system H protein: M943_09495.

[Further reactions]
- Glycine <=> L-Serine. 5,10-Methylenetetrahydrofolate + Glycine + H2O <=> Tetrahydrofolate + L-Serine (R00945, EC 2.1.2.1). Catalysed by glycine hydroxymethyltransferase: M943_00395, M943_05765.
- L-Serine => Pyruvate. L-Serine <=> Pyruvate + Ammonia (R00220, EC 4.3.1.17, 4.3.1.19). Catalysed by L-serine dehydratase: M943_00390; threonine dehydratase: M943_08145.
- L-Serine + L-Homocysteine => L-Cystathionine. L-Serine + L-Homocysteine <=> L-Cystathionine + H2O (R01290, EC 4.2.1.22). Catalysed by cystathionine beta-synthase: M943_05675.
- Glycine => Glyoxylate. Glycine + H2O + Oxygen <=> Glyoxylate + Ammonia + Hydrogen peroxide (R00366, EC 1.4.3.3). Catalysed by D-amino-acid oxidase: M943_09900.
- Aminoacetone => Methylglyoxal. Aminoacetone + H2O + Oxygen <=> Methylglyoxal + Ammonia + Hydrogen peroxide (R02529, EC 1.4.3.4). Catalysed by monoamine oxidase: M943_16355.
- L-Threonine => 2-Oxobutanoate. L-Threonine <=> 2-Oxobutanoate + Ammonia (R00996, EC 4.3.1.19). Catalysed by threonine dehydratase: M943_08145.
- L-Serine => L-Cysteine. L-Serine + Hydrogen sulfide <=> L-Cysteine + H2O (R00891, EC 4.2.1.22). Catalysed by cystathionine beta-synthase: M943_05675.
- L-Serine => Phosphatidylserine. CDP-diacylglycerol + L-Serine <=> CMP + Phosphatidylserine (R01800, EC 2.7.8.8). Catalysed by CDP-diacylglycerol---serine O-phosphatidyltransferase: M943_02265.
- L-Serine => L-Tryptophan. L-Serine + Indoleglycerol phosphate <=> L-Tryptophan + D-Glyceraldehyde 3-phosphate + H2O (R02722, EC 4.2.1.20). Catalysed by tryptophan synthase alpha chain: M943_08405; tryptophan synthase beta chain: M943_08400.
- D-Glycerate => 2-Phospho-D-glycerate. D-Glycerate + ATP <=> 2-Phospho-D-glycerate + ADP (R08572, EC 2.7.1.165). Catalysed by glycerate 2-kinase: M943_11410.
- 2-Phospho-D-glycerate <=> 3-Phospho-D-glycerate (R01518, EC 5.4.2.11). Catalysed by 2,3-bisphosphoglycerate-dependent phosphoglycerate mutase: gpmA (M943_02540).

This pathway is Glycine, serine and threonine metabolism - Mycobacterium tuberculosis EAI5.
KEGG pathway mtx00260
Class: Metabolism > Amino acid metabolism

[Modules complete in this genome]
- Serine biosynthesis, glycerate-3P => serine (M00020)
- Threonine biosynthesis, aspartate => homoserine => threonine (M00018)
- Glycine cleavage system (M00621)
